blankName (QuantitativeBiology/ai-hackathon-humangem): Keratan sulfate biosynthesis
Organism: Homo sapiens
59 reactions and 22 genes.

1. MAR07335, EC 2.4.99.6
   CMP-N-acetylneuraminate + l2fn2m2masn -> CMP + H+ + keratan sulfate I biosynthesis, precursor 1  (Golgi apparatus)
   Genes: ST3GAL4 or ST3GAL3

2. MAR07336
   keratan sulfate I biosynthesis, precursor 1 + UDP-N-acetylglucosamine -> H+ + keratan sulfate I biosynthesis, precursor 2 + UDP  (Golgi apparatus)
   Genes: B3GNT7 or B3GNT2 or B4GAT1 or QTGAL or B3GNT4 or B3GNT8 or B3GNT3

3. MAR07337
   keratan sulfate I biosynthesis, precursor 2 + UDP-galactose -> H+ + keratan sulfate I biosynthesis, precursor 3 + UDP  (Golgi apparatus)
   Genes: B4GALT1 or B4GALT2 or B4GALT5 or B4GALT3

4. MAR07338
   keratan sulfate I biosynthesis, precursor 3 + UDP-N-acetylglucosamine -> H+ + keratan sulfate I biosynthesis, precursor 4 + UDP  (Golgi apparatus)
   Genes: B3GNT7 or B3GNT2 or B4GAT1 or QTGAL or B3GNT4 or B3GNT8 or B3GNT3

5. MAR07339, EC 2.8.2.-
   keratan sulfate I biosynthesis, precursor 4 + PAPS -> H+ + keratan sulfate I biosynthesis, precursor 5 + PAP  (Golgi apparatus)
   Genes: CHST5 or CHST4 or CHST2 or CHST6

6. MAR07340
   keratan sulfate I biosynthesis, precursor 5 + UDP-galactose -> H+ + keratan sulfate I biosynthesis, precursor 6 + UDP  (Golgi apparatus)
   Genes: B4GALT1 or B4GALT2 or B4GALT5 or B4GALT3

7. MAR07341
   keratan sulfate I biosynthesis, precursor 6 + UDP-N-acetylglucosamine -> H+ + keratan sulfate I biosynthesis, precursor 7 + UDP  (Golgi apparatus)
   Genes: B3GNT7 or B3GNT2 or B4GAT1 or QTGAL or B3GNT4 or B3GNT8 or B3GNT3

8. MAR07342, EC 2.8.2.-
   keratan sulfate I biosynthesis, precursor 7 + PAPS -> H+ + keratan sulfate I biosynthesis, precursor 8 + PAP  (Golgi apparatus)
   Genes: CHST5 or CHST4 or CHST2 or CHST6

9. MAR07343
   keratan sulfate I biosynthesis, precursor 8 + UDP-galactose -> H+ + keratan sulfate I biosynthesis, precursor 9 + UDP  (Golgi apparatus)
   Genes: B4GALT1 or B4GALT2 or B4GALT5 or B4GALT3

10. MAR07344
   keratan sulfate I biosynthesis, precursor 9 + UDP-N-acetylglucosamine -> H+ + keratan sulfate I biosynthesis, precursor 10 + UDP  (Golgi apparatus)
   Genes: B3GNT7 or B3GNT2 or B4GAT1 or QTGAL or B3GNT4 or B3GNT8 or B3GNT3

11. MAR07345, EC 2.8.2.-
   keratan sulfate I biosynthesis, precursor 10 + PAPS -> H+ + keratan sulfate I biosynthesis, precursor 11 + PAP  (Golgi apparatus)
   Genes: CHST5 or CHST4 or CHST2 or CHST6

12. MAR07346
   keratan sulfate I biosynthesis, precursor 11 + UDP-galactose -> H+ + keratan sulfate I biosynthesis, precursor 12 + UDP  (Golgi apparatus)
   Genes: B4GALT1 or B4GALT2 or B4GALT5 or B4GALT3

13. MAR07347
   keratan sulfate I biosynthesis, precursor 12 + UDP-N-acetylglucosamine -> H+ + keratan sulfate I biosynthesis, precursor 13 + UDP  (Golgi apparatus)
   Genes: B3GNT7 or B3GNT2 or B4GAT1 or QTGAL or B3GNT4 or B3GNT8 or B3GNT3

14. MAR07348, EC 2.8.2.-
   keratan sulfate I biosynthesis, precursor 13 + PAPS -> H+ + keratan sulfate I biosynthesis, precursor 14 + PAP  (Golgi apparatus)
   Genes: CHST5 or CHST4 or CHST2 or CHST6

15. MAR07349
   keratan sulfate I biosynthesis, precursor 14 + UDP-galactose -> H+ + keratan sulfate I biosynthesis, precursor 15 + UDP  (Golgi apparatus)
   Genes: B4GALT1 or B4GALT2 or B4GALT5 or B4GALT3

16. MAR07350
   keratan sulfate I biosynthesis, precursor 15 + UDP-N-acetylglucosamine -> H+ + keratan sulfate I biosynthesis, precursor 16 + UDP  (Golgi apparatus)
   Genes: B3GNT7 or B3GNT2 or B4GAT1 or QTGAL or B3GNT4 or B3GNT8 or B3GNT3

17. MAR07351, EC 2.8.2.-
   keratan sulfate I biosynthesis, precursor 16 + PAPS -> H+ + keratan sulfate I biosynthesis, precursor 17 + PAP  (Golgi apparatus)
   Genes: CHST5 or CHST4 or CHST2 or CHST6

18. MAR07352
   keratan sulfate I biosynthesis, precursor 17 + UDP-galactose -> H+ + keratan sulfate I biosynthesis, precursor 18 + UDP  (Golgi apparatus)
   Genes: B4GALT1 or B4GALT2 or B4GALT5 or B4GALT3

19. MAR07353
   keratan sulfate I biosynthesis, precursor 18 + UDP-N-acetylglucosamine -> H+ + keratan sulfate I biosynthesis, precursor 19 + UDP  (Golgi apparatus)
   Genes: B3GNT7 or B3GNT2 or B4GAT1 or QTGAL or B3GNT4 or B3GNT8 or B3GNT3

20. MAR07354, EC 2.8.2.-
   keratan sulfate I biosynthesis, precursor 19 + PAPS -> H+ + keratan sulfate I biosynthesis, precursor 20 + PAP  (Golgi apparatus)
   Genes: CHST5 or CHST4 or CHST2 or CHST6

21. MAR07355
   keratan sulfate I biosynthesis, precursor 20 + UDP-galactose -> H+ + keratan sulfate I biosynthesis, precursor 21 + UDP  (Golgi apparatus)
   Genes: B4GALT1 or B4GALT2 or B4GALT5 or B4GALT3

22. MAR07356
   keratan sulfate I biosynthesis, precursor 21 + UDP-N-acetylglucosamine -> H+ + keratan sulfate I biosynthesis, precursor 22 + UDP  (Golgi apparatus)
   Genes: B3GNT7 or B3GNT2 or B4GAT1 or QTGAL or B3GNT4 or B3GNT8 or B3GNT3

23. MAR07357, EC 2.8.2.-
   keratan sulfate I biosynthesis, precursor 22 + PAPS -> H+ + keratan sulfate I biosynthesis, precursor 23 + PAP  (Golgi apparatus)
   Genes: CHST5 or CHST4 or CHST2 or CHST6

24. MAR07358
   keratan sulfate I biosynthesis, precursor 23 + UDP-galactose -> H+ + keratan sulfate I biosynthesis, precursor 24 + UDP  (Golgi apparatus)
   Genes: B4GALT1 or B4GALT2 or B4GALT5 or B4GALT3

25. MAR07359
   keratan sulfate I biosynthesis, precursor 24 + UDP-N-acetylglucosamine -> H+ + keratan sulfate I biosynthesis, precursor 25 + UDP  (Golgi apparatus)
   Genes: B3GNT7 or B3GNT2 or B4GAT1 or QTGAL or B3GNT4 or B3GNT8 or B3GNT3

26. MAR07360, EC 2.8.2.-
   keratan sulfate I biosynthesis, precursor 25 + PAPS -> H+ + keratan sulfate I biosynthesis, precursor 26 + PAP  (Golgi apparatus)
   Genes: CHST5 or CHST4 or CHST2 or CHST6

27. MAR07361
   keratan sulfate I biosynthesis, precursor 26 + UDP-galactose -> H+ + keratan sulfate I biosynthesis, precursor 27 + UDP  (Golgi apparatus)
   Genes: B4GALT1 or B4GALT2 or B4GALT5 or B4GALT3

28. MAR07362
   keratan sulfate I biosynthesis, precursor 27 + UDP-N-acetylglucosamine -> H+ + keratan sulfate I biosynthesis, precursor 28 + UDP  (Golgi apparatus)
   Genes: B3GNT7 or B3GNT2 or B4GAT1 or QTGAL or B3GNT4 or B3GNT8 or B3GNT3

29. MAR07363, EC 2.8.2.-
   keratan sulfate I biosynthesis, precursor 28 + PAPS -> H+ + keratan sulfate I biosynthesis, precursor 29 + PAP  (Golgi apparatus)
   Genes: CHST5 or CHST4 or CHST2 or CHST6

30. MAR07364
   keratan sulfate I biosynthesis, precursor 29 + UDP-galactose -> H+ + keratan sulfate I biosynthesis, precursor 30 + UDP  (Golgi apparatus)
   Genes: B4GALT1 or B4GALT2 or B4GALT5 or B4GALT3

31. MAR07365
   keratan sulfate I biosynthesis, precursor 30 + UDP-N-acetylglucosamine -> H+ + keratan sulfate I biosynthesis, precursor 31 + UDP  (Golgi apparatus)
   Genes: B3GNT7 or B3GNT2 or B4GAT1 or QTGAL or B3GNT4 or B3GNT8 or B3GNT3

32. MAR07366, EC 2.8.2.-
   keratan sulfate I biosynthesis, precursor 31 + PAPS -> H+ + keratan sulfate I biosynthesis, precursor 32 + PAP  (Golgi apparatus)
   Genes: CHST5 or CHST4 or CHST2 or CHST6

33. MAR07367
   keratan sulfate I biosynthesis, precursor 32 + UDP-galactose -> H+ + keratan sulfate I biosynthesis, precursor 33 + UDP  (Golgi apparatus)
   Genes: B4GALT1 or B4GALT2 or B4GALT5 or B4GALT3

34. MAR07368
   keratan sulfate I biosynthesis, precursor 33 + UDP-N-acetylglucosamine -> H+ + keratan sulfate I biosynthesis, precursor 34 + UDP  (Golgi apparatus)
   Genes: B3GNT7 or B3GNT2 or B4GAT1 or QTGAL or B3GNT4 or B3GNT8 or B3GNT3

35. MAR07369, EC 2.8.2.-
   keratan sulfate I biosynthesis, precursor 34 + PAPS -> H+ + keratan sulfate I biosynthesis, precursor 35 + PAP  (Golgi apparatus)
   Genes: CHST5 or CHST4 or CHST2 or CHST6

36. MAR07370
   keratan sulfate I biosynthesis, precursor 35 + UDP-galactose -> H+ + keratan sulfate I biosynthesis, precursor 36 + UDP  (Golgi apparatus)
   Genes: B4GALT1 or B4GALT2 or B4GALT5 or B4GALT3

37. MAR07371, EC 2.8.2.17, 2.8.2.21
   keratan sulfate I biosynthesis, precursor 36 + PAPS -> H+ + keratan sulfate I + PAP  (Golgi apparatus)
   Genes: CHST3 or CHST7 or CHST1

38. MAR07442, EC 2.4.99.4
   CMP-N-acetylneuraminate + core 2 -> CMP + H+ + keratan sulfate II biosynthesis, precursor 1  (Golgi apparatus)
   Genes: ST3GAL1 or ST3GAL4 or ST3GAL2

39. MAR07443
   keratan sulfate II biosynthesis, precursor 1 + UDP-galactose -> H+ + keratan sulfate II biosynthesis, precursor 2 + UDP  (Golgi apparatus)
   Genes: B4GALT1 or B4GALT2 or B4GALT5 or B4GALT3

40. MAR07444
   keratan sulfate II biosynthesis, precursor 2 + UDP-N-acetylglucosamine -> H+ + keratan sulfate II biosynthesis, precursor 3 + UDP  (Golgi apparatus)
   Genes: B3GNT7 or B3GNT2 or B4GAT1 or QTGAL or B3GNT4 or B3GNT8 or B3GNT3

41. MAR07445
   keratan sulfate II biosynthesis, precursor 3 + UDP-galactose -> H+ + keratan sulfate II biosynthesis, precursor 4 + UDP  (Golgi apparatus)
   Genes: B4GALT1 or B4GALT2 or B4GALT5 or B4GALT3

42. MAR07446
   keratan sulfate II biosynthesis, precursor 4 + UDP-N-acetylglucosamine -> H+ + keratan sulfate II biosynthesis, precursor 5 + UDP  (Golgi apparatus)
   Genes: B3GNT7 or B3GNT2 or B4GAT1 or QTGAL or B3GNT4 or B3GNT8 or B3GNT3

43. MAR07447, EC 2.8.2.-
   keratan sulfate II biosynthesis, precursor 5 + PAPS -> H+ + keratan sulfate II biosynthesis, precursor 6 + PAP  (Golgi apparatus)
   Genes: CHST5 or CHST4 or CHST2 or CHST6

44. MAR07448
   keratan sulfate II biosynthesis, precursor 6 + UDP-galactose -> H+ + keratan sulfate II biosynthesis, precursor 7 + UDP  (Golgi apparatus)
   Genes: B4GALT1 or B4GALT2 or B4GALT5 or B4GALT3

45. MAR07449
   keratan sulfate II biosynthesis, precursor 7 + UDP-N-acetylglucosamine -> H+ + keratan sulfate II biosynthesis, precursor 8 + UDP  (Golgi apparatus)
   Genes: B3GNT7 or B3GNT2 or B4GAT1 or QTGAL or B3GNT4 or B3GNT8 or B3GNT3

46. MAR07450, EC 2.8.2.-
   keratan sulfate II biosynthesis, precursor 8 + PAPS -> H+ + keratan sulfate II biosynthesis, precursor 9 + PAP  (Golgi apparatus)
   Genes: CHST5 or CHST4 or CHST2 or CHST6

47. MAR07451
   keratan sulfate II biosynthesis, precursor 9 + UDP-galactose -> H+ + keratan sulfate II biosynthesis, precursor 10 + UDP  (Golgi apparatus)
   Genes: B4GALT1 or B4GALT2 or B4GALT5 or B4GALT3

48. MAR07452, EC 2.8.2.17, 2.8.2.21
   keratan sulfate II biosynthesis, precursor 10 + PAPS -> H+ + keratan sulfate II (core 2-linked) + PAP  (Golgi apparatus)
   Genes: CHST3 or CHST7 or CHST1

49. MAR07471
   core 4 + 2 UDP-galactose -> 2 H+ + keratan sulfate II (core 4-linked), biosynthesis, precursor 1 + 2 UDP  (Golgi apparatus)
   Genes: B4GALT1 or B4GALT2 or B4GALT5 or B4GALT3

50. MAR07472, EC 2.4.99.4
   CMP-N-acetylneuraminate + keratan sulfate II (core 4-linked), biosynthesis, precursor 1 -> CMP + H+ + keratan sulfate II (core 4-linked), biosynthesis, precursor 2  (Golgi apparatus)
   Genes: ST3GAL1 or ST3GAL4 or ST3GAL2

51. MAR07473
   keratan sulfate II (core 4-linked), biosynthesis, precursor 2 + UDP-N-acetylglucosamine -> H+ + keratan sulfate II (core 4-linked), biosynthesis, precursor 3 + UDP  (Golgi apparatus)
   Genes: B3GNT7 or B3GNT2 or B4GAT1 or QTGAL or B3GNT4 or B3GNT8 or B3GNT3

52. MAR07474
   keratan sulfate II (core 4-linked), biosynthesis, precursor 3 + UDP-galactose -> H+ + keratan sulfate II (core 4-linked), biosynthesis, precursor 4 + UDP  (Golgi apparatus)
   Genes: B4GALT1 or B4GALT2 or B4GALT5 or B4GALT3

53. MAR07475
   keratan sulfate II (core 4-linked), biosynthesis, precursor 4 + UDP-N-acetylglucosamine -> H+ + keratan sulfate II (core 4-linked), biosynthesis, precursor 5 + UDP  (Golgi apparatus)
   Genes: B3GNT7 or B3GNT2 or B4GAT1 or QTGAL or B3GNT4 or B3GNT8 or B3GNT3

54. MAR07476, EC 2.8.2.-
   keratan sulfate II (core 4-linked), biosynthesis, precursor 5 + PAPS -> H+ + keratan sulfate II (core 4-linked), biosynthesis, precursor 6 + PAP  (Golgi apparatus)
   Genes: CHST5 or CHST4 or CHST2 or CHST6

55. MAR07477
   keratan sulfate II (core 4-linked), biosynthesis, precursor 6 + UDP-galactose -> H+ + keratan sulfate II (core 4-linked), biosynthesis, precursor 7 + UDP  (Golgi apparatus)
   Genes: B4GALT1 or B4GALT2 or B4GALT5 or B4GALT3

56. MAR07478
   keratan sulfate II (core 4-linked), biosynthesis, precursor 7 + UDP-N-acetylglucosamine -> H+ + keratan sulfate II (core 4-linked), biosynthesis, precursor 8 + UDP  (Golgi apparatus)
   Genes: B3GNT7 or B3GNT2 or B4GAT1 or QTGAL or B3GNT4 or B3GNT8 or B3GNT3

57. MAR07479, EC 2.8.2.-
   keratan sulfate II (core 4-linked), biosynthesis, precursor 8 + PAPS -> H+ + keratan sulfate II (core 4-linked), biosynthesis, precursor 9 + PAP  (Golgi apparatus)
   Genes: CHST5 or CHST4 or CHST2 or CHST6

58. MAR07480
   keratan sulfate II (core 4-linked), biosynthesis, precursor 9 + UDP-galactose -> H+ + keratan sulfate II (core 4-linked), biosynthesis, precursor 10 + UDP  (Golgi apparatus)
   Genes: B4GALT1 or B4GALT2 or B4GALT5 or B4GALT3

59. MAR07481, EC 2.8.2.17, 2.8.2.21
   keratan sulfate II (core 4-linked), biosynthesis, precursor 10 + PAPS -> H+ + keratan sulfate II (core 4-linked) + PAP  (Golgi apparatus)
   Genes: CHST3 or CHST7 or CHST1